Model Exported from COBRA Toolbox (hongzhonglu/yeast_GEM_multi_omics_analysis): Transport [erm, gm]
Organism: Saccharomyces cerevisiae S288C
32 reactions and 1 gene.

1. diglyceride (1-16:0, 2-16:1) transport, ER membrane-Golgi membrane
   diglyceride (1-16:0, 2-16:1) (s_2967) <-> diglyceride (1-16:0, 2-16:1) (s_2996)  (cytoplasm)

2. diglyceride (1-16:1, 2-16:1) transport, ER membrane-Golgi membrane
   diglyceride (1-16:1, 2-16:1) (s_2969) <-> diglyceride (1-16:1, 2-16:1) (s_3000)  (cytoplasm)

3. diglyceride (1-18:0, 2-16:1) transport, ER membrane-Golgi membrane
   diglyceride (1-18:0, 2-16:1) (s_2971) <-> diglyceride (1-18:0, 2-16:1) (s_3004)  (cytoplasm)

4. diglyceride (1-18:1, 2-16:1) transport, ER membrane-Golgi membrane
   diglyceride (1-18:1, 2-16:1) (s_2973) <-> diglyceride (1-18:1, 2-16:1) (s_3008)  (cytoplasm)

5. diglyceride (1-16:0, 2-18:1) transport, ER membrane-Golgi membrane
   diglyceride (1-16:0, 2-18:1) (s_2968) <-> diglyceride (1-16:0, 2-18:1) (s_2998)  (cytoplasm)

6. diglyceride (1-16:1, 2-18:1) transport, ER membrane-Golgi membrane
   diglyceride (1-16:1, 2-18:1) (s_2970) <-> diglyceride (1-16:1, 2-18:1) (s_3002)  (cytoplasm)

7. diglyceride (1-18:0, 2-18:1) transport, ER membrane-Golgi membrane
   diglyceride (1-18:0, 2-18:1) (s_2972) <-> diglyceride (1-18:0, 2-18:1) (s_3006)  (cytoplasm)

8. diglyceride (1-18:1, 2-18:1) transport, ER membrane-Golgi membrane
   diglyceride (1-18:1, 2-18:1) (s_2974) <-> diglyceride (1-18:1, 2-18:1) (s_3010)  (cytoplasm)

9. phosphatidate (1-16:0, 2-16:1) transport, ER membrane-Golgi membrane
   phosphatidate (1-16:0, 2-16:1) (s_2954) <-> phosphatidate (1-16:0, 2-16:1) (s_2993)  (cytoplasm)

10. phosphatidate (1-16:1, 2-16:1) transport, ER membrane-Golgi membrane
   phosphatidate (1-16:1, 2-16:1) (s_2956) <-> phosphatidate (1-16:1, 2-16:1) (s_2999)  (cytoplasm)

11. phosphatidate (1-18:0, 2-16:1) transport, ER membrane-Golgi membrane
   phosphatidate (1-18:0, 2-16:1) (s_2958) <-> phosphatidate (1-18:0, 2-16:1) (s_3003)  (cytoplasm)

12. phosphatidate (1-18:1, 2-16:1) transport, ER membrane-Golgi membrane
   phosphatidate (1-18:1, 2-16:1) (s_2960) <-> phosphatidate (1-18:1, 2-16:1) (s_3007)  (cytoplasm)

13. phosphatidate (1-16:0, 2-18:1) transport, ER membrane-Golgi membrane
   phosphatidate (1-16:0, 2-18:1) (s_2955) <-> phosphatidate (1-16:0, 2-18:1) (s_2997)  (cytoplasm)

14. phosphatidate (1-16:1, 2-18:1) transport, ER membrane-Golgi membrane
   phosphatidate (1-16:1, 2-18:1) (s_2957) <-> phosphatidate (1-16:1, 2-18:1) (s_3001)  (cytoplasm)

15. phosphatidate (1-18:0, 2-18:1) transport, ER membrane-Golgi membrane
   phosphatidate (1-18:0, 2-18:1) (s_2959) <-> phosphatidate (1-18:0, 2-18:1) (s_3005)  (cytoplasm)

16. phosphatidate (1-18:1, 2-18:1) transport, ER membrane-Golgi membrane
   phosphatidate (1-18:1, 2-18:1) (s_2961) <-> phosphatidate (1-18:1, 2-18:1) (s_3009)  (cytoplasm)

17. 1-phosphatidyl-1D-myo-inositol (1-16:0, 2-16:1) transport, ER membrane-Golgi membrane
   1-phosphatidyl-1D-myo-inositol (1-16:0, 2-16:1) (s_3118) <-> 1-phosphatidyl-1D-myo-inositol (1-16:0, 2-16:1) (s_3358)  (cytoplasm)

18. 1-phosphatidyl-1D-myo-inositol (1-16:1, 2-16:1) transport, ER membrane-Golgi membrane
   1-phosphatidyl-1D-myo-inositol (1-16:1, 2-16:1) (s_3119) <-> 1-phosphatidyl-1D-myo-inositol (1-16:1, 2-16:1) (s_3362)  (cytoplasm)

19. 1-phosphatidyl-1D-myo-inositol (1-18:0, 2-16:1) transport, ER membrane-Golgi membrane
   1-phosphatidyl-1D-myo-inositol (1-18:0, 2-16:1) (s_3120) <-> 1-phosphatidyl-1D-myo-inositol (1-18:0, 2-16:1) (s_3364)  (cytoplasm)

20. 1-phosphatidyl-1D-myo-inositol (1-18:1, 2-16:1) transport, ER membrane-Golgi membrane
   1-phosphatidyl-1D-myo-inositol (1-18:1, 2-16:1) (s_3121) <-> 1-phosphatidyl-1D-myo-inositol (1-18:1, 2-16:1) (s_3366)  (cytoplasm)

21. 1-phosphatidyl-1D-myo-inositol (1-16:0, 2-18:1) transport, ER membrane-Golgi membrane
   1-phosphatidyl-1D-myo-inositol (1-16:0, 2-18:1) (s_3122) <-> 1-phosphatidyl-1D-myo-inositol (1-16:0, 2-18:1) (s_3368)  (cytoplasm)

22. 1-phosphatidyl-1D-myo-inositol (1-16:1, 2-18:1) transport, ER membrane-Golgi membrane
   1-phosphatidyl-1D-myo-inositol (1-16:1, 2-18:1) (s_3123) <-> 1-phosphatidyl-1D-myo-inositol (1-16:1, 2-18:1) (s_3370)  (cytoplasm)

23. 1-phosphatidyl-1D-myo-inositol (1-18:0, 2-18:1) transport, ER membrane-Golgi membrane
   1-phosphatidyl-1D-myo-inositol (1-18:0, 2-18:1) (s_3124) <-> 1-phosphatidyl-1D-myo-inositol (1-18:0, 2-18:1) (s_3372)  (cytoplasm)

24. 1-phosphatidyl-1D-myo-inositol (1-18:1, 2-18:1) transport, ER membrane-Golgi membrane
   1-phosphatidyl-1D-myo-inositol (1-18:1, 2-18:1) (s_3125) <-> 1-phosphatidyl-1D-myo-inositol (1-18:1, 2-18:1) (s_3374)  (cytoplasm)

25. phosphatidylethanolamine (1-16:0, 2-16:1) transport, Golgi membrane-ER membrane
   phosphatidylethanolamine (1-16:0, 2-16:1) (s_3148) <-> phosphatidylethanolamine (1-16:0, 2-16:1) (s_3181)  (cytoplasm)
   Genes: DRS2

26. phosphatidylethanolamine (1-16:1, 2-16:1) transport, Golgi membrane-ER membrane
   phosphatidylethanolamine (1-16:1, 2-16:1) (s_3150) <-> phosphatidylethanolamine (1-16:1, 2-16:1) (s_3185)  (cytoplasm)
   Genes: DRS2

27. phosphatidylethanolamine (1-18:0, 2-16:1) transport, Golgi membrane-ER membrane
   phosphatidylethanolamine (1-18:0, 2-16:1) (s_3152) <-> phosphatidylethanolamine (1-18:0, 2-16:1) (s_3187)  (cytoplasm)
   Genes: DRS2

28. phosphatidylethanolamine (1-18:1, 2-16:1) transport, Golgi membrane-ER membrane
   phosphatidylethanolamine (1-18:1, 2-16:1) (s_3154) <-> phosphatidylethanolamine (1-18:1, 2-16:1) (s_3189)  (cytoplasm)
   Genes: DRS2

29. phosphatidylethanolamine (1-16:0, 2-18:1) transport, Golgi membrane-ER membrane
   phosphatidylethanolamine (1-16:0, 2-18:1) (s_3156) <-> phosphatidylethanolamine (1-16:0, 2-18:1) (s_3191)  (cytoplasm)
   Genes: DRS2

30. phosphatidylethanolamine (1-16:1, 2-18:1) transport, Golgi membrane-ER membrane
   phosphatidylethanolamine (1-16:1, 2-18:1) (s_3158) <-> phosphatidylethanolamine (1-16:1, 2-18:1) (s_3193)  (cytoplasm)
   Genes: DRS2

31. phosphatidylethanolamine (1-18:0, 2-18:1) transport, Golgi membrane-ER membrane
   phosphatidylethanolamine (1-18:0, 2-18:1) (s_3160) <-> phosphatidylethanolamine (1-18:0, 2-18:1) (s_3195)  (cytoplasm)
   Genes: DRS2

32. phosphatidylethanolamine (1-18:1, 2-18:1) transport, Golgi membrane-ER membrane
   phosphatidylethanolamine (1-18:1, 2-18:1) (s_3162) <-> phosphatidylethanolamine (1-18:1, 2-18:1) (s_3197)  (cytoplasm)
   Genes: DRS2